filtered-Reactions.tbl (DriesClose/Validation-PaRMMoSaHN): anaerobic energy metabolism (invertebrates, cytosol)
Organism: an organism or community that the file does not name
17 reactions and 5 genes.

1. ATP:pyruvate 2-O-phosphotransferase (rxn00148_c0), EC 2.7.1.40
   H+ + ADP + Phosphoenolpyruvate => Pyruvate + ATP  (cytosol)
   Genes: KDHFCO_05865

2. L-Alanine:2-oxoglutarate aminotransferase (rxn00191_c0), EC 2.6.1.2
   2-Oxoglutarate + L-Alanine <=> Pyruvate + L-Glutamate  (cytosol)
   Genes: KDHFCO_00920

3. L-Aspartate:2-oxoglutarate aminotransferase (rxn00260_c0), EC 2.6.1.1
   2-Oxoglutarate + L-Aspartate <=> L-Glutamate + Oxaloacetate  (cytosol)
   Genes: KDHFCO_00365 or KDHFCO_00920 or KDHFCO_10455

4. L-Phenylalanine:2-oxoglutarate aminotransferase (rxn00493_c0), EC 2.6.1.1, 2.6.1.57, 2.6.1.27
   2-Oxoglutarate + L-Phenylalanine <=> L-Glutamate + Phenylpyruvate  (cytosol)
   Genes: KDHFCO_00365 or KDHFCO_00920 or KDHFCO_10455

5. L-Tyrosine:2-oxoglutarate aminotransferase (rxn00527_c0), EC 2.6.1.1
   2-Oxoglutarate + L-Tyrosine <=> L-Glutamate + p-hydroxyphenylpyruvate  (cytosol)
   Genes: KDHFCO_00365 or KDHFCO_00920 or KDHFCO_10455

6. L-Cysteine:2-oxoglutarate aminotransferase (rxn00647_c0), EC 2.6.1.1
   2-Oxoglutarate + L-Cysteine <=> L-Glutamate + Mercaptopyruvate  (cytosol)
   Genes: KDHFCO_00365 or KDHFCO_00920 or KDHFCO_10455

7. L-Cysteate:2-oxoglutarate aminotransferase (rxn01757_c0), EC 2.6.1.1
   2-Oxoglutarate + L-Cysteate <=> L-Glutamate + 3-Sulfopyruvate  (cytosol)
   Genes: KDHFCO_00365 or KDHFCO_00920 or KDHFCO_10455

8. 3-Sulfino-L-alanine:2-oxoglutarate aminotransferase (rxn01906_c0), EC 2.6.1.1
   2-Oxoglutarate + 3-Sulfinoalanine <=> L-Glutamate + 3-Sulfinopyruvate  (cytosol)
   Genes: KDHFCO_00365 or KDHFCO_00920 or KDHFCO_10455

9. L-erythro-4-Hydroxyglutamate:2-oxoglutarate aminotransferase (rxn15507_c0), EC 2.6.1.1
   2-Oxoglutarate + (2S,4R)-2-amino-4-hydroxypentanedioate <=> L-Glutamate + (2R)-2-hydroxy-4-oxopentanedioate  (cytosol)
   Genes: KDHFCO_00365 or KDHFCO_00920 or KDHFCO_10455

10. alanine racemase (rxn00283_c0), EC 5.1.1.10, 5.1.1.1
   L-Alanine <=> D-Alanine  (cytosol)
   Genes: KDHFCO_08840

11. GTP:pyruvate 2-O-phosphotransferase (rxn00304_c0), EC 2.7.1.40
   H+ + Phosphoenolpyruvate + GDP => Pyruvate + GTP  (cytosol)
   Genes: KDHFCO_05865

12. CTP:pyruvate 2-O-phosphotransferase (rxn00411_c0), EC 2.7.1.40
   H+ + Phosphoenolpyruvate + CDP => Pyruvate + CTP  (cytosol)
   Genes: KDHFCO_05865

13. UTP:pyruvate 2-O-phosphotransferase (rxn00460_c0), EC 2.7.1.40
   H+ + UDP + Phosphoenolpyruvate => Pyruvate + UTP  (cytosol)
   Genes: KDHFCO_05865

14. ITP:pyruvate 2-O-phosphotransferase (rxn00517_c0), EC 2.7.1.40
   H+ + Phosphoenolpyruvate + IDP => Pyruvate + ITP  (cytosol)
   Genes: KDHFCO_05865

15. dATP:pyruvate 2-O-phosphotransferase (rxn00840_c0), EC 2.7.1.40
   H+ + Phosphoenolpyruvate + dADP => Pyruvate + dATP  (cytosol)
   Genes: KDHFCO_05865

16. dGTP:pyruvate 2-O-phosphotransferase (rxn01354_c0), EC 2.7.1.40
   H+ + Phosphoenolpyruvate + dGDP => Pyruvate + dGTP  (cytosol)
   Genes: KDHFCO_05865

17. NTP:pyruvate O2-phosphotransferase (rxn01667_c0), EC 2.7.1.40
   H+ + Phosphoenolpyruvate + NDP => Pyruvate + NTP  (cytosol)
   Genes: KDHFCO_05865